EMBL GEMs Grimontia hollisae ATCC 33564: Methionine Metabolism
Organism: Grimontia hollisae ATCC 33564
15 reactions and 16 genes.
The model file names no subsystems; reactions are grouped by the subsystem or pathway that their identifiers have in BiGG, VMH, KEGG or MetaCyc, so a group may be only a fragment of its pathway.

1. Homoserine O trans acetylase (HSERTA), EC 2.3.1.31
   Acetyl-CoA + L-Homoserine ⇌ CoA + O Acetyl L homoserine  (cytosol)
   Genes: AL542_RS14770 [WP_005503307_1]

2. O acetylhomoserine  thiol  lyase (AHSERL2), EC 2.5.1.49
   Hydrogen sulfide + O Acetyl L homoserine → Acetate + H+ + L-Homocysteine  (cytosol)
   Genes: AL542_RS04175 [WP_005506165_1]

3. Adenosylhomocysteinase (AHCi), EC 3.3.1.1
   S-Adenosyl-L-homocysteine + H2O ⇌ Adenosine + L-Homocysteine  (cytosol)

4. Homocysteine S-methyltransferase (HCYSMT), EC 2.1.1.10
   S-Adenosyl-L-methionine + L-Homocysteine → S-Adenosyl-L-homocysteine + H+ + L-Methionine  (cytosol)
   Genes: AL542_RS03340 [WP_005504773_1]

5. S-adenosylhomocysteine nucleosidase (AHCYSNS), EC 3.2.2.9
   S-Adenosyl-L-homocysteine + H2O → Adenine + S-Ribosyl-L-homocysteine  (cytosol)
   Genes: dgt [WP_005502745_1] or mtnN [WP_005503942_1]

6. Methionine adenosyltransferase (METAT), EC 2.5.1.6
   ATP + H2O + L-Methionine → S-Adenosyl-L-methionine + Phosphate + Diphosphate  (cytosol)
   Genes: metK [WP_005501967_1]

7. Methionine oxidation (spontaneous) (METOX1s)
   Hydrogen peroxide + L-Methionine → H2O + L-Methionine Sulfoxide  (cytosol)
   Genes: none (spontaneous)

8. L-methionine-S-oxide reductase (METSOXR1), EC 1.8.4.14
   L-Methionine Sulfoxide + Reduced thioredoxin → H2O + L-Methionine + Oxidized thioredoxin  (cytosol)
   Genes: (trxA [WP_005501753_1] and msrA [WP_005504111_1]) or (msrA [WP_005504111_1] and trxC [WP_005504981_1])

9. Methionine oxidation 2 (spontaneous) (METOX2s)
   Hydrogen peroxide + L-Methionine → H2O + L-methionine-R-sulfoxide  (cytosol)
   Genes: none (spontaneous)

10. L-methionine-R-sulfoxide reductase (METSOXR2), EC 1.8.4.14
   L-methionine-R-sulfoxide + Reduced thioredoxin → H2O + L-Methionine + Oxidized thioredoxin  (cytosol)
   Genes: msrB [WP_040528243_1] or (trxA [WP_005501753_1] and msrB [WP_005503427_1]) or (msrB [WP_005503427_1] and trxC [WP_005504981_1])

11. Methionine synthase (METS), EC 2.1.1.13
   5-Methyltetrahydrofolate + L-Homocysteine → H+ + L-Methionine + 5,6,7,8-Tetrahydrofolate  (cytosol)
   Genes: metE [WP_005505842_1] or WP_040528207.1

12. METS (METS_1), EC 2.1.1.13
   5-Methyltetrahydrofolate + L-Homocysteine → L-Methionine + 5,6,7,8-Tetrahydrofolate  (cytosol)
   Genes: metE [WP_005505842_1] or WP_040528207.1

13. Homoserine O-succinyltransferase (HSST), EC 2.3.1.46
   L-Homoserine + Succinyl-CoA → CoA + O-Succinyl-L-homoserine  (cytosol)
   Genes: metA [WP_005502308_1]

14. O-succinylhomoserine lyase (L-cysteine) (SHSL1), EC 2.5.1.48
   L-Cysteine + O-Succinyl-L-homoserine → L-Cystathionine + H+ + Succinate  (cytosol)
   Genes: AL542_RS08580 [WP_005501411_1]

15. Cystathionine b-lyase (CYSTL), EC 4.4.1.8
   L-Cystathionine + H2O → L-Homocysteine + Ammonium + Pyruvate  (cytosol)
   Genes: AL542_RS00655 [WP_005504441_1] or metC [WP_005504845_1]

Genes: dgt, mtnN, AL542_RS04175, AL542_RS00655, metC, AL542_RS03340, AL542_RS14770, metA, metK, metE, WP_040528207.1, trxA, msrA, trxC, msrB, AL542_RS08580